Transport, Inner Membrane in an organism or community that the file does not name (part 1 of 2)
Subsystem of SRR9274929.asm1 (Gibbons-Lab/2021_microbiome_course_data), a genome-scale metabolic model of an organism or community that the file does not name. It holds 219 reactions and 120 genes.
The model file names no subsystems; reactions are grouped by the subsystem or pathway that their identifiers have in BiGG, VMH, KEGG or MetaCyc, so a group may be only a fragment of its pathway.

reaction | equation | compartment | EC | gene rule | PMID
12DGR140tipp: 1,2 diacylglycerol transport via flipping (periplasm to cytoplasm, n-C14:0) | 1,2-Diacyl-sn-glycerol (ditetradecanoyl, n-C14:0) [periplasm] → 1,2-Diacyl-sn-glycerol (ditetradecanoyl, n-C14:0) [cytosol] | several | - | - | -
12DGR141tipp: 1,2 diacylglycerol transport via flipping (periplasm to cytoplasm, n-C14:1) | 1,2-Diacyl-sn-glycerol (ditetradec-7-enoyl, n-C14:1) [periplasm] → 1,2-Diacyl-sn-glycerol (ditetradec-7-enoyl, n-C14:1) [cytosol] | several | - | - | -
12DGR160tipp: 1,2 diacylglycerol transport via flipping (periplasm to cytoplasm, n-C16:0) | 1,2-Diacyl-sn-glycerol (dihexadecanoyl, n-C16:0) [periplasm] → 1,2-Diacyl-sn-glycerol (dihexadecanoyl, n-C16:0) [cytosol] | several | - | - | -
12DGR161tipp: 1,2 diacylglycerol transport via flipping (periplasm to cytoplasm, n-C16:1) | 1,2-Diacyl-sn-glycerol (dihexadec-9-enoyl, n-C16:1) [periplasm] → 1,2-Diacyl-sn-glycerol (dihexadec-9-enoyl, n-C16:1) [cytosol] | several | - | - | -
12DGR180tipp: 1,2 diacylglycerol transport via flipping (periplasm to cytoplasm, n-C18:0) | 1,2-Diacyl-sn-glycerol (dioctadecanoyl, n-C18:0) [periplasm] → 1,2-Diacyl-sn-glycerol (dioctadecanoyl, n-C18:0) [cytosol] | several | - | - | -
12DGR181tipp: 1,2 diacylglycerol transport via flipping (periplasm to cytoplasm, n-C18:1) | 1,2-Diacyl-sn-glycerol (dioctadec-11-enoyl, n-C18:1) [periplasm] → 1,2-Diacyl-sn-glycerol (dioctadec-11-enoyl, n-C18:1) [cytosol] | several | - | - | -
25DKGLCNt2rpp: 2 5 diketo D gluconate transport via proton symport  reversible  periplasm | 2,5-diketo-D-gluconate [periplasm] + H+ [periplasm] → 2,5-diketo-D-gluconate [cytosol] + H+ [cytosol] | several | - | - | -
2AGPE120tipp: 2-Acyl-sn-glycero-3-phosphoethanolamine (n-C12:0) transporter via facilitated diffusion (periplasm) | 2-Acyl-sn-glycero-3-phosphoethanolamine (n-C12:0) [periplasm] → 2-Acyl-sn-glycero-3-phosphoethanolamine (n-C12:0) [cytosol] | several | - | - | -
2AGPE140tipp: 2-Acyl-sn-glycero-3-phosphoethanolamine (n-C14:0) transporter via facilitated diffusion (periplasm) | 2-Acyl-sn-glycero-3-phosphoethanolamine (n-C14:0) [periplasm] → 2-Acyl-sn-glycero-3-phosphoethanolamine (n-C14:0) [cytosol] | several | - | - | -
2AGPE141tipp: 2-Acyl-sn-glycero-3-phosphoethanolamine (n-C14:1) transporter via facilitated diffusion (periplasm) | 2-Acyl-sn-glycero-3-phosphoethanolamine (n-C14:1) [periplasm] → 2-Acyl-sn-glycero-3-phosphoethanolamine (n-C14:1) [cytosol] | several | - | - | -
2AGPE160tipp: 2-Acyl-sn-glycero-3-phosphoethanolamine (n-C16:0) transporter via facilitated diffusion (periplasm) | 2-Acyl-sn-glycero-3-phosphoethanolamine (n-C16:0) [periplasm] → 2-Acyl-sn-glycero-3-phosphoethanolamine (n-C16:0) [cytosol] | several | - | - | -
2AGPE161tipp: 2-Acyl-sn-glycero-3-phosphoethanolamine (n-C16:1) transporter via facilitated diffusion (periplasm) | 2-Acyl-sn-glycero-3-phosphoethanolamine (n-C16:1) [periplasm] → 2-Acyl-sn-glycero-3-phosphoethanolamine (n-C16:1) [cytosol] | several | - | - | -
2AGPE180tipp: 2-Acyl-sn-glycero-3-phosphoethanolamine (n-C18:0) transporter via facilitated diffusion (periplasm) | 2-Acyl-sn-glycero-3-phosphoethanolamine (n-C18:0) [periplasm] → 2-Acyl-sn-glycero-3-phosphoethanolamine (n-C18:0) [cytosol] | several | - | - | -
2AGPE181tipp: 2-Acyl-sn-glycero-3-phosphoethanolamine (n-C18:1) transporter via facilitated diffusion (periplasm) | 2-Acyl-sn-glycero-3-phosphoethanolamine (n-C18:1) [periplasm] → 2-Acyl-sn-glycero-3-phosphoethanolamine (n-C18:1) [cytosol] | several | - | - | -
2AGPG120tipp: 2-Acyl-sn-glycero-3-phosphoglycerol (n-C12:0) transporter via facilitated diffusion (periplasm) | 2-Acyl-sn-glycero-3-phosphoglycerol (n-C12:0) [periplasm] → 2-Acyl-sn-glycero-3-phosphoglycerol (n-C12:0) [cytosol] | several | - | - | -
2AGPG140tipp: 2-Acyl-sn-glycero-3-phosphoglycerol (n-C14:0) transporter via facilitated diffusion (periplasm) | 2-Acyl-sn-glycero-3-phosphoglycerol (n-C14:0) [periplasm] → 2-Acyl-sn-glycero-3-phosphoglycerol (n-C14:0) [cytosol] | several | - | - | -
2AGPG141tipp: 2-Acyl-sn-glycero-3-phosphoglycerol (n-C14:1) transporter via facilitated diffusion (periplasm) | 2-Acyl-sn-glycero-3-phosphoglycerol (n-C14:1) [periplasm] → 2-Acyl-sn-glycero-3-phosphoglycerol (n-C14:1) [cytosol] | several | - | - | -
2AGPG160tipp: 2-Acyl-sn-glycero-3-phosphoglycerol (n-C16:0) transporter via facilitated diffusion (periplasm) | 2-Acyl-sn-glycero-3-phosphoglycerol (n-C16:0) [periplasm] → 2-Acyl-sn-glycero-3-phosphoglycerol (n-C16:0) [cytosol] | several | - | - | -
2AGPG161tipp: 2-Acyl-sn-glycero-3-phosphoglycerol (n-C16:1) transporter via facilitated diffusion (periplasm) | 2-Acyl-sn-glycero-3-phosphoglycerol (n-C16:1) [periplasm] → 2-Acyl-sn-glycero-3-phosphoglycerol (n-C16:1) [cytosol] | several | - | - | -
2AGPG180tipp: 2-Acyl-sn-glycero-3-phosphoglycerol (n-C18:0) transporter via facilitated diffusion (periplasm) | 2-Acyl-sn-glycero-3-phosphoglycerol (n-C18:0) [periplasm] → 2-Acyl-sn-glycero-3-phosphoglycerol (n-C18:0) [cytosol] | several | - | - | -
2AGPG181tipp: 2-Acyl-sn-glycero-3-phosphoglycerol (n-C18:1) transporter via facilitated diffusion (periplasm) | 2-Acyl-sn-glycero-3-phosphoglycerol (n-C18:1) [periplasm] → 2-Acyl-sn-glycero-3-phosphoglycerol (n-C18:1) [cytosol] | several | - | - | -
2DHGLCNkt_tpp: 2 ketogluconate transporter | 2-Dehydro-D-gluconate [periplasm] + H+ [periplasm] → 2-Dehydro-D-gluconate [cytosol] + H+ [cytosol] | several | - | - | -
3OXOADPt_pp: 3OXOADPt LPAREN pp RPAREN | 3-Oxoadipate [periplasm] + H+ [periplasm] → 3-Oxoadipate [cytosol] + H+ [cytosol] | several | - | k141_1634_42 | -
ABUTt2pp: 4-aminobutyrate transport in via proton symport (periplasm) | 4-Aminobutanoate [periplasm] + H+ [periplasm] → 4-Aminobutanoate [cytosol] + H+ [cytosol] | several | - | k141_1025_25 or k141_1057_2 | -
ACGAptspp: N-Acetyl-D-glucosamine transport via PEP:Pyr PTS  (periplasm) | N-Acetyl-D-glucosamine [periplasm] + Phosphoenolpyruvate [cytosol] → N-Acetyl-D-glucosamine 6-phosphate [cytosol] + Pyruvate [cytosol] | several | - | k141_1811_170 or k141_2093_1 or (k141_1424_30 and k141_1811_170) or (k141_1811_170 and k141_2093_1) | -
ACt5pp: Acetate transport in via proton symport | Acetate [periplasm] + 2 H+ [periplasm] → Acetate [cytosol] + 2 H+ [cytosol] | several | - | k141_962_1 | -
ADEt2rpp: Adenine transport via proton symport (reversible) (periplasm) | Adenine [periplasm] + H+ [periplasm] → Adenine [cytosol] + H+ [cytosol] | several | - | k141_2193_7 or k141_2526_26 | -
AEPabcpp: AEP transport via ABC system periplasm | 2-Aminoethylphosphonate [periplasm] + ATP [cytosol] + H2O [cytosol] → 2-Aminoethylphosphonate [cytosol] + ADP [cytosol] + H+ [cytosol] + Phosphate [cytosol] | several | - | k141_1811_95 or k141_2522_66 | -
AKGt2rpp: 2-oxoglutarate reversible transport via symport (periplasm) | 2-Oxoglutarate [periplasm] + H+ [periplasm] → 2-Oxoglutarate [cytosol] + H+ [cytosol] | several | - | k141_1634_42 | -
ALAALAabcpp: D-alanyl-D-alanine (DalaDala) transport via ABC system (periplasm) | D-Alanyl-D-alanine [periplasm] + ATP [cytosol] + H2O [cytosol] → ADP [cytosol] + D-Alanyl-D-alanine [cytosol] + H+ [cytosol] + Phosphate [cytosol] | several | - | (k141_1118_2 and k141_1849_106) or (k141_1118_1 and k141_1118_2 and k141_1771_1) or (k141_1118_2 and k141_1771_1 and k141_1849_106) or (k141_1118_2 and k141_1771_1 and k141_6_2) or (k141_1118_2 and k141_1338_1 and k141_1771_1 and k141_6_2) or (k141_1118_1 and k141_1118_2 and k141_1338_1 and k141_1771_1 and k141_6_2) or (k141_1118_2 and k141_1338_1 and k141_1413_80 and k141_1771_1 and k141_6_2) | -
ARBTptspp: Arbutin transport via PEP:Pyr PTS (periplasm) | Arbutin [periplasm] + Phosphoenolpyruvate [cytosol] → Arbutin 6-phosphate [cytosol] + Pyruvate [cytosol] | several | - | k141_1811_170 or (k141_1424_30 and k141_1811_170) or (k141_1811_170 and k141_2093_1) | -
ARGabcpp: L-arginine transport via ABC system (periplasm) | L-Arginine [periplasm] + ATP [cytosol] + H2O [cytosol] → ADP [cytosol] + L-Arginine [cytosol] + H+ [cytosol] + Phosphate [cytosol] | several | 3.6.3.21 | k141_594_38 or (k141_1849_90 and k141_594_38) or (k141_2196_2 and k141_2522_56) or (k141_1025_47 and k141_1634_52 and k141_2245_1) or (k141_1025_47 and k141_1634_52 and k141_2522_56) or (k141_1025_47 and k141_1849_89 and k141_2245_1) or (k141_1634_49 and k141_1634_51 and k141_2522_55) or (k141_1849_89 and k141_1849_90 and k141_594_38) | -
ARGt2pp: L lysine transport in via proton symport  periplasm | L-Arginine [periplasm] + H+ [periplasm] → L-Arginine [cytosol] + H+ [cytosol] | several | - | k141_1025_60 | -
ASNt2rpp: L-asparagine reversible transport via proton symport (periplasm) | L-Asparagine [periplasm] + H+ [periplasm] → L-Asparagine [cytosol] + H+ [cytosol] | several | - | k141_1025_60 | -
ASO3t4pp: Arsenite transporter via sodium antiport (periplasm) | Arsenite [cytosol] + Sodium [periplasm] → Arsenite [periplasm] + Sodium [cytosol] | several | - | k141_1811_83 | -
ASPabcpp: L-aspartate transport via ABC system (periplasm) | L-Aspartate [periplasm] + ATP [cytosol] + H2O [cytosol] → ADP [cytosol] + L-Aspartate [cytosol] + H+ [cytosol] + Phosphate [cytosol] | several | 3.6.3.21 | (k141_1634_49 and k141_1634_51) or (k141_1634_49 and k141_1634_51 and k141_2522_55) or (k141_1634_49 and k141_1634_51 and k141_594_38) or (k141_1634_49 and k141_2245_1 and k141_594_38) | -
ASPtpp: L-aspartate uptake via facillitated diffusion | L-Aspartate [periplasm] ⇌ L-Aspartate [cytosol] | several | - | - | -
ASPt2_2pp: Aspartate transport via proton symport (2 H) (periplasm) | L-Aspartate [periplasm] + 2 H+ [periplasm] → L-Aspartate [cytosol] + 2 H+ [cytosol] | several | - | k141_962_1 | -
BALAt2pp: Beta-alanine transport in via proton symport (periplasm) | Beta-Alanine [periplasm] + H+ [periplasm] → Beta-Alanine [cytosol] + H+ [cytosol] | several | - | k141_1025_25 or k141_375_51 | -
BCT1_syn: Bicarbonate transport via ABC system (periplasm) | ATP [cytosol] + H2O [cytosol] + Bicarbonate [periplasm] → ADP [cytosol] + H+ [cytosol] + Bicarbonate [cytosol] + Phosphate [cytosol] | several | - | k141_1993_2 and k141_2526_31 | -
BZALCt2pp: Benzyl alcohol transport in via proton symport (periplasm) | Benzyl alcohol [periplasm] + H+ [periplasm] → Benzyl alcohol [cytosol] + H+ [cytosol] | several | - | - | -
BZt2_pp: Benzoate transport in via proton symport  2H | Benzoate [periplasm] + 2 H+ [periplasm] → Benzoate [cytosol] + 2 H+ [cytosol] | several | - | k141_962_1 | -
CA2abcpp: Calcium transport via ABC system (periplasm) | ATP [cytosol] + Calcium [periplasm] + H2O [cytosol] → ADP [cytosol] + Calcium [cytosol] + H+ [cytosol] + Phosphate [cytosol] | several | 3.6.3.8 | k141_1413_33 or k141_1481_1 | -
CADVtpp: Lysine/Cadaverine antiporter (periplasm) | 1,5-Diaminopentane [cytosol] + H+ [periplasm] + L-Lysine [periplasm] → 1,5-Diaminopentane [periplasm] + H+ [cytosol] + L-Lysine [cytosol] | several | - | - | -
CELBpts: Cellobiose transport via PEPPyr PTS | Cellobiose [extracellular space] + Phosphoenolpyruvate [cytosol] → 6-Phospho-beta-D-glucosyl-(1,4)-D-glucose [cytosol] + Pyruvate [cytosol] | several | - | k141_1811_170 or (k141_1424_30 and k141_1811_170) or (k141_1811_170 and k141_2038_1) or (k141_1811_170 and k141_2038_1 and k141_2038_2) | -
CGLYabcpp: L-Cysteinylglycine (Cys-Gly) transport via ABC system (periplasm) | ATP [cytosol] + Cys Gly [periplasm] + H2O [cytosol] → ADP [cytosol] + Cys Gly [cytosol] + H+ [cytosol] + Phosphate [cytosol] | several | - | (k141_1118_2 and k141_1771_1 and k141_6_2) or (k141_1118_2 and k141_1338_1 and k141_1771_1 and k141_6_2) or (k141_1118_1 and k141_1118_2 and k141_1338_1 and k141_1771_1 and k141_6_2) or (k141_1118_2 and k141_1338_1 and k141_1413_80 and k141_1771_1 and k141_6_2) | -
CHTBSptspp: Chitobiose transport via PEP:Pyr PTS (periplasm) | N,N'-diacetylchitobiose [periplasm] + Phosphoenolpyruvate [cytosol] → Diacetylchitobiose-6-phosphate [cytosol] + Pyruvate [cytosol] | several | - | k141_1811_170 | -
CITt_kt: Citrate proton symport periplasm | Citrate [periplasm] + H+ [periplasm] → Citrate [cytosol] + H+ [cytosol] | several | - | k141_1634_42 or k141_1985_20 | -
CMt2ppi: Chloramphenicol transport via diffusion  periplasm to cytosol | Chloramphenicol [periplasm] → Chloramphenicol [cytosol] | several | - | - | -
CO2tpp: CO2 transporter via diffusion (periplasm) | CO2 [periplasm] ⇌ CO2 [cytosol] | several | - | none (spontaneous) | -
CREATtpp: Creatine transport via proton symport  reversible  periplasm | Creatine cytosol [periplasm] + H+ [periplasm] → Creatine cytosol [cytosol] + H+ [cytosol] | several | - | k141_1634_42 | -
CRNabcpp: L-carnitine transport via ABC system (periplasm) | ATP [cytosol] + L-Carnitine [periplasm] + H2O [cytosol] → ADP [cytosol] + L-Carnitine [cytosol] + H+ [cytosol] + Phosphate [cytosol] | several | - | k141_1074_1 or k141_1613_1 or (k141_1042_9 and k141_1613_1) | -
CRNt2rpp: L-carnitine outward transport (H+ antiport) | L-Carnitine [periplasm] + H+ [periplasm] → L-Carnitine [cytosol] + H+ [cytosol] | several | - | k141_1634_42 | -
CRTNtpp: Cretinine transport via proton symport  reversible  periplasm | Creatinine [periplasm] + H+ [periplasm] → Creatinine [cytosol] + H+ [cytosol] | several | - | - | -
CTBTabcpp: Crotonobetaine transport via ABC system (periplasm) | ATP [cytosol] + Crotonobetaine [periplasm] + H2O [cytosol] → ADP [cytosol] + Crotonobetaine [cytosol] + H+ [cytosol] + Phosphate [cytosol] | several | - | k141_1074_1 or k141_1613_1 or (k141_1042_9 and k141_1613_1) | -
CTBTt2rpp: Cronobetaine outward transport (H+ antiport) | Crotonobetaine [periplasm] + H+ [periplasm] ⇌ Crotonobetaine [cytosol] + H+ [cytosol] | several | - | k141_1634_42 | -
CUabcpp: Copper transport via ABC system (periplasm) | ATP [cytosol] + Copper [periplasm] + H2O [cytosol] → ADP [cytosol] + Copper [cytosol] + H+ [cytosol] + Phosphate [cytosol] | several | 3.6.3.4 | k141_1811_168 or (k141_2481_43 and k141_2481_44) | -
Cotpp: Co transport via diffusion (periplasm to cytosol) | Carbon monoxide [periplasm] ⇌ Carbon monoxide [cytosol] | several | - | none (spontaneous) | -
DALAabcpp: D-alanine transport via ABC peptide transporter | D-Alanine [periplasm] + ATP [cytosol] + H2O [cytosol] → ADP [cytosol] + D-Alanine [cytosol] + H+ [cytosol] + Phosphate [cytosol] | several | - | k141_2305_2 and k141_2435_19 and k141_2435_20 and k141_2435_21 | -
DALAt2pp: D-alanine transport in via proton symport (periplasm) | D-Alanine [periplasm] + H+ [periplasm] → D-Alanine [cytosol] + H+ [cytosol] | several | - | k141_375_51 | -
DSERt2pp: D-serine transport in via proton symport (periplasm) | H+ [periplasm] + D-Serine [periplasm] → H+ [cytosol] + D-Serine [cytosol] | several | - | k141_375_51 | -
DXYLUDtpp: 1-deoxy-d-xyluose transport | 1-deoxy-D-xylulose [periplasm] + H+ [periplasm] → 1-deoxy-D-xylulose [cytosol] + H+ [cytosol] | several | - | - | -
ETHAt2pp: Ethanolamine transport in via proton symport | Ethanolamine [periplasm] + H+ [periplasm] → Ethanolamine [cytosol] + H+ [cytosol] | several | - | k141_1038_5 | -
FALDtpp: Formaldehyde transport via diffusion (periplasm) | Formaldehyde [periplasm] ⇌ Formaldehyde [cytosol] | several | - | none (spontaneous) | -
FEENTER2tpp: Enterochelin transport2 via ABC system periplasm | ATP [cytosol] + Enterochelin [cytosol] + H2O [cytosol] → ADP [cytosol] + Enterochelin [periplasm] + H+ [cytosol] + Phosphate [cytosol] | several | - | k141_375_30 | -
FRUpts2pp: Fructose transport via PEP:Pyr PTS (f6p generating) (periplasm) | D-Fructose [periplasm] + Phosphoenolpyruvate [cytosol] → D-Fructose 6-phosphate [cytosol] + Pyruvate [cytosol] | several | - | k141_1811_170 | -
FRUptspp: D-fructose transport via PEP:Pyr PTS (periplasm) | D-Fructose [periplasm] + Phosphoenolpyruvate [cytosol] → D-Fructose 1-phosphate [cytosol] + Pyruvate [cytosol] | several | - | k141_1811_170 | -
FUMt1pp: Fumarate transport via diffusion in (periplasm) | Fumarate [periplasm] ⇌ Fumarate [cytosol] | several | - | - | -
FUMt2_2pp: Fumarate transport via proton symport (2 H) (periplasm) | Fumarate [periplasm] + 2 H+ [periplasm] → Fumarate [cytosol] + 2 H+ [cytosol] | several | - | k141_962_1 | -
G3PCabcpp: Sn-glycerol-3-phosphocholine transport via ABC system (periplasm) | ATP [cytosol] + Sn-Glycero-3-phosphocholine [periplasm] + H2O [cytosol] → ADP [cytosol] + Sn-Glycero-3-phosphocholine [cytosol] + H+ [cytosol] + Phosphate [cytosol] | several | - | (k141_1195_16 and k141_1481_8 and k141_375_18) or (k141_1481_8 and k141_1675_1 and k141_375_18) | -
G3PEabcpp: Sn-glycerol-3-phosphoethanolamine transport via ABC system (periplasm) | ATP [cytosol] + Sn-Glycero-3-phosphoethanolamine [periplasm] + H2O [cytosol] → ADP [cytosol] + Sn-Glycero-3-phosphoethanolamine [cytosol] + H+ [cytosol] + Phosphate [cytosol] | several | - | (k141_1195_16 and k141_1481_8 and k141_375_18) or (k141_1481_8 and k141_1675_1 and k141_375_18) | -
G3PGabcpp: Sn-glycerol-3-phosphoglycerol transport via ABC system (periplasm) | ATP [cytosol] + Glycerophosphoglycerol [periplasm] + H2O [cytosol] → ADP [cytosol] + Glycerophosphoglycerol [cytosol] + H+ [cytosol] + Phosphate [cytosol] | several | - | (k141_1195_16 and k141_1481_8 and k141_375_18) or (k141_1481_8 and k141_1675_1 and k141_375_18) | -
G3PIabcpp: Sn-glycerol-3-phosphoethanolamine transport via ABC system (periplasm) | ATP [cytosol] + Sn-Glycero-3-phospho-1-inositol [periplasm] + H2O [cytosol] → ADP [cytosol] + Sn-Glycero-3-phospho-1-inositol [cytosol] + H+ [cytosol] + Phosphate [cytosol] | several | - | (k141_1195_16 and k141_1481_8 and k141_375_18) or (k141_1481_8 and k141_1675_1 and k141_375_18) | -
G3PSabcpp: Sn-glycerol-3-phosphoserine transport via ABC system (periplasm) | ATP [cytosol] + Glycerophosphoserine [periplasm] + H2O [cytosol] → ADP [cytosol] + Glycerophosphoserine [cytosol] + H+ [cytosol] + Phosphate [cytosol] | several | - | (k141_1195_16 and k141_1481_8 and k141_375_18) or (k141_1481_8 and k141_1675_1 and k141_375_18) | -
GALabcpp: D-galactose transport via ABC system (periplasm) | ATP [cytosol] + D-Galactose [periplasm] + H2O [cytosol] → ADP [cytosol] + D-Galactose [cytosol] + H+ [cytosol] + Phosphate [cytosol] | several | 3.6.3.17 | (k141_1634_63 and k141_2028_5) or (k141_1634_63 and k141_920_3) or (k141_2028_5 and k141_2028_6) or (k141_1401_1 and k141_1634_63 and k141_1634_64) or (k141_1401_1 and k141_1634_62 and k141_1634_63 and k141_1634_64) | -
GALt2pp: D-galactose transport in via proton symport (periplasm) | D-Galactose [periplasm] + H+ [periplasm] → D-Galactose [cytosol] + H+ [cytosol] | several | - | k141_1424_29 | -
GLCURt2rpp: D-glucuronate transport via proton symport, reversible (periplasm) | D-Glucuronate [periplasm] + H+ [periplasm] → D-Glucuronate [cytosol] + H+ [cytosol] | several | - | k141_1001_1 | -
GLCabcpp: D-glucose transport via ABC system (periplasm) | ATP [cytosol] + D-Glucose [periplasm] + H2O [cytosol] → ADP [cytosol] + D-Glucose [cytosol] + H+ [cytosol] + Phosphate [cytosol] | several | 3.6.3.17 | (k141_1634_63 and k141_2028_5) or (k141_1634_63 and k141_920_3) or (k141_2028_5 and k141_2028_6) or (k141_1481_8 and k141_1811_182 and k141_1985_41) | -
GLCptspp: D-glucose transport via PEP:Pyr PTS (periplasm) | D-Glucose [periplasm] + Phosphoenolpyruvate [cytosol] → D-Glucose 6-phosphate [cytosol] + Pyruvate [cytosol] | several | - | k141_1811_170 or k141_2093_1 or (k141_1811_170 and k141_2093_1) | -
GLCt2pp: D-glucose transport in via proton symport (periplasm) | D-Glucose [periplasm] + H+ [periplasm] → D-Glucose [cytosol] + H+ [cytosol] | several | - | k141_1424_29 | -
GLNabcpp: L-glutamine transport via ABC system (periplasm) | ATP [cytosol] + L-Glutamine [periplasm] + H2O [cytosol] → ADP [cytosol] + L-Glutamine [cytosol] + H+ [cytosol] + Phosphate [cytosol] | several | 3.6.3.21 | (k141_2196_2 and k141_2522_56) or (k141_2196_2 and k141_594_37) or (k141_2196_2 and k141_2522_55 and k141_594_37) | -
GLUTARt2rpp: Glutarate reversible transport via symport  periplasm | Glutarate [periplasm] + H+ [periplasm] → Glutarate [cytosol] + H+ [cytosol] | several | - | k141_1634_42 | -
GLUabcpp: L-glutamate transport via ABC system (periplasm) | ATP [cytosol] + L-Glutamate [periplasm] + H2O [cytosol] → ADP [cytosol] + L-Glutamate [cytosol] + H+ [cytosol] + Phosphate [cytosol] | several | 3.6.3.21 | (k141_1634_49 and k141_1634_51) or (k141_1634_49 and k141_1634_51 and k141_2522_55) or (k141_1634_49 and k141_1634_51 and k141_594_38) or (k141_1634_49 and k141_2245_1 and k141_594_38) | -
GLYALDtpp: Glyceraldehyde facilitated diffusion (periplasm) | D-Glyceraldehyde [periplasm] ⇌ D-Glyceraldehyde [cytosol] | several | - | k141_1811_169 | -
GLYC3Pabcpp: Sn-Glycerol 3-phosphate transport via ABC system (periplasm) | ATP [cytosol] + Glycerol 3-phosphate [periplasm] + H2O [cytosol] → ADP [cytosol] + Glycerol 3-phosphate [cytosol] + H+ [cytosol] + Phosphate [cytosol] | several | 3.6.3.20 | (k141_1195_16 and k141_1481_8 and k141_375_18) or (k141_1481_8 and k141_1675_1 and k141_375_18) | -
GLYCtpp: Glycerol transport via channel (periplasm) | Glycerol [cytosol] ⇌ Glycerol [periplasm] | several | - | k141_1811_169 (can also be spontaneous) | -
GUAt2pp: Guanine transport in via proton symport (periplasm) | Guanine [periplasm] + H+ [periplasm] → Guanine [cytosol] + H+ [cytosol] | several | - | k141_2180_2 or k141_2193_7 or k141_2526_26 | -
GUAtpp: Guanine transport via diffusion (periplasm) | Guanine [periplasm] ⇌ Guanine [cytosol] | several | - | k141_1985_36 or k141_2193_7 | -
H2Otpp: H2O transport via diffusion (periplasm) | H2O [periplasm] ⇌ H2O [cytosol] | several | - | k141_1652_2 or k141_1811_169 (can also be spontaneous) | -
HG2tppi: Mercury  Hg2  transport via diffusion  periplasm to cytoplasm | Mercury charged 2 [periplasm] → Mercury charged 2 [cytosol] | several | - | - | -
HISabcpp: L-histidine transport via ABC system (periplasm) | ATP [cytosol] + H2O [cytosol] + L-Histidine [periplasm] → ADP [cytosol] + H+ [cytosol] + L-Histidine [cytosol] + Phosphate [cytosol] | several | 3.6.3.21 | k141_594_38 or (k141_1849_90 and k141_594_38) or (k141_1634_49 and k141_1634_51 and k141_2522_55) or (k141_1634_50 and k141_1849_90 and k141_594_38) or (k141_2435_19 and k141_2435_20 and k141_2435_21 and k141_2435_22) | -
HISt2rpp: L-histidine reversible transport via proton symport (periplasm) | H+ [periplasm] + L-Histidine [periplasm] → H+ [cytosol] + L-Histidine [cytosol] | several | - | k141_375_55 | -
HOMt2pp: L-homoserineserine efflux via proton symport | H+ [periplasm] + L-Homoserine [cytosol] → H+ [cytosol] + L-Homoserine [periplasm] | several | - | k141_1057_6 | -
HXANt2pp: Hypoxanthine transport in via proton symport (periplasm) | H+ [periplasm] + Hypoxanthine [periplasm] → H+ [cytosol] + Hypoxanthine [cytosol] | several | - | k141_2180_2 or k141_2193_7 | -
HYXNtpp: Hypoxanthine transport (periplasm) | Hypoxanthine [periplasm] ⇌ Hypoxanthine [cytosol] | several | - | k141_2193_7 | -
ICITt_kt: Isocitrate transport in via proton symport | H+ [periplasm] + Isocitrate [periplasm] → H+ [cytosol] + Isocitrate [cytosol] | several | - | k141_1985_20 | -
LYSabcpp: L-lysine transport via ABC system (periplasm) | ATP [cytosol] + H2O [cytosol] + L-Lysine [periplasm] → ADP [cytosol] + H+ [cytosol] + L-Lysine [cytosol] + Phosphate [cytosol] | several | 3.6.3.21 | k141_594_38 or (k141_1634_49 and k141_2245_1) or (k141_1849_90 and k141_594_38) or (k141_2196_2 and k141_2522_56) or (k141_1849_89 and k141_1849_90 and k141_594_38) or (k141_1634_52 and k141_1849_90 and k141_2245_1 and k141_2522_53) | -
LYSt2pp: L-lysine transport in via proton symport (periplasm) | H+ [periplasm] + L-Lysine [periplasm] → H+ [cytosol] + L-Lysine [cytosol] | several | - | k141_1025_60 | -
MALDt2_2pp: D-Malate transport via proton symport (2 H) (periplasm) | 2 H+ [periplasm] + D-Malate [periplasm] → 2 H+ [cytosol] + D-Malate [cytosol] | several | - | k141_962_1 | -
MALTHXabcpp: Maltohexaose transport via ABC system (periplasm) | ATP [cytosol] + H2O [cytosol] + Maltohexaose [periplasm] → ADP [cytosol] + H+ [cytosol] + Maltohexaose [cytosol] + Phosphate [cytosol] | several | - | (k141_1042_9 and k141_1481_8 and k141_1752_1) or (k141_1042_9 and k141_1481_8 and k141_1936_2) | -
MALTabcpp: Maltose transport via ABC system (periplasm) | ATP [cytosol] + H2O [cytosol] + Maltose [periplasm] → ADP [cytosol] + H+ [cytosol] + Maltose [cytosol] + Phosphate [cytosol] | several | 3.6.3.19 | (k141_1042_9 and k141_1481_8 and k141_1752_1) or (k141_1042_9 and k141_1481_8 and k141_1936_2) | -
MALTptspp: Maltose transport via PEP:Pyr PTS (periplasm) | Maltose [periplasm] + Phosphoenolpyruvate [cytosol] → Maltose 6'-phosphate [cytosol] + Pyruvate [cytosol] | several | - | k141_1811_170 or k141_2093_1 or (k141_1811_170 and k141_2093_1) | -
MALt2_2pp: Malate transport via proton symport (2 H) (periplasm) | 2 H+ [periplasm] + L-Malate [periplasm] → 2 H+ [cytosol] + L-Malate [cytosol] | several | - | k141_962_1 | -
MANptspp: D-mannose transport via PEP:Pyr PTS (periplasm) | D-Mannose [periplasm] + Phosphoenolpyruvate [cytosol] → D-Mannose 6-phosphate [cytosol] + Pyruvate [cytosol] | several | - | k141_1811_170 | -
MELIBt2pp: Melibiose transport in via symport (periplasm) | H+ [periplasm] + Melibiose [periplasm] → H+ [cytosol] + Melibiose [cytosol] | several | - | k141_2522_25 | -
MEOHtrpp: Methanol reversible transport via diffusion (periplasm) | Methanol [periplasm] ⇌ Methanol [cytosol] | several | - | none (spontaneous) | -
METDabcpp: D-methionine transport via ABC system (periplasm) | ATP [cytosol] + H2O [cytosol] + D-Methionine [periplasm] → ADP [cytosol] + H+ [cytosol] + D-Methionine [cytosol] + Phosphate [cytosol] | several | - | (k141_1337_2 and k141_2406_50) or (k141_1337_2 and k141_1337_3 and k141_2406_50) | -
MMETt2pp: S-methylmethionine permease (periplasm) | H+ [periplasm] + S-Methyl-L-methionine [periplasm] → H+ [cytosol] + S-Methyl-L-methionine [cytosol] | several | - | k141_1025_60 | -
NH4t4pp: Ammonium transport out via K+ antiport (periplasm) | Potassium [cytosol] + Ammonium [periplasm] → Potassium [periplasm] + Ammonium [cytosol] | several | - | k141_1811_194 | -
NO3abcpp: Nitrate transport via ABC system (periplasm) | ATP [cytosol] + H2O [cytosol] + Nitrate [periplasm] → ADP [cytosol] + H+ [cytosol] + Nitrate [cytosol] + Phosphate [cytosol] | several | 3.6.3.26 | (k141_1025_41 and k141_1106_4) or (k141_1025_41 and k141_1811_45) | -
ORNabcpp: Ornithine transport via ABC system (periplasm) | ATP [cytosol] + H2O [cytosol] + Ornithine [periplasm] → ADP [cytosol] + H+ [cytosol] + Ornithine [cytosol] + Phosphate [cytosol] | several | 3.6.3.21 | k141_594_38 or (k141_1849_90 and k141_594_38) or (k141_1849_89 and k141_1849_90 and k141_594_38) or (k141_1634_52 and k141_1849_90 and k141_2245_1 and k141_2522_53) | -
PA120abcpp: Phosphatidate transport via ABC system (n-C12:0, periplasm) | ATP [cytosol] + H2O [cytosol] + 1,2-didodecanoyl-sn-glycerol 3-phosphate [cytosol] → ADP [cytosol] + H+ [cytosol] + 1,2-didodecanoyl-sn-glycerol 3-phosphate [periplasm] + Phosphate [cytosol] | several | - | k141_375_29 | -